One subsystem of AGORA2 Escherichia coli H30, a genome-scale metabolic model of Escherichia coli H30, version 2.01: 16 reactions and 18 genes.

1. ATP:2-deoxy-5-hydroxymethylcytidine-5-diphosphate phosphotransferase
   2-Deoxy-5-hydroxymethylcytidine-5-diphosphate + ATP <-> 2-Deoxy-5-hydroxymethylcytidine-5-triphosphate + ADP  (cytosol)
   Genes: WP_000963837.1

2. Cytosine Deaminase, EC 3.5.4.1
   cytosine + H2O + H+ -> Ammonium + uracil  (cytosol)
   Genes: WP_001301830.1 or ECH30_RS0110395
   Rhea 20608; KEGG R00974; MetaNetX MNXR96927

3. Pyrimidine-Nucleoside Phosphorylase (Uracil), EC 2.4.2.2, 2.4.2.3
   phosphate + Uridine <-> alpha-D-Ribose 1-phosphate + uracil  (cytosol)
   Genes: ECH30_RS0115310 or WP_000045180.1
   Rhea 24391; KEGG R01876; MetaNetX MNXR103377

4. dCTP aminohydrolase (dUMP-forming)
   dCTP + 2 H2O -> dUMP + Ammonium + Diphosphate  (cytosol)
   Genes: ECH30_RS0124300 or WP_000553550.1
   MetaNetX MNXR93919

5. 5-Nucleotidase (dUMP), EC 3.1.3.5, 3.1.3.89
   dUMP + H2O -> Deoxyuridine + phosphate  (cytosol)
   Genes: ECH30_RS0109665 or ECH30_RS0121365
   Rhea 29358; KEGG R02102; MetaNetX MNXR102028

6. Dihydropyrimidinase (5, 6-Dihydrouracil), EC 3.5.2.2
   5,6-dihydrouracil + H2O -> N-carbamoyl-beta-alaninate + H+  (cytosol)
   Genes: ECH30_RS0113490
   Rhea 16124; KEGG R02269; MetaNetX MNXR97432

7. Dihydropyrimidinase (Dihydrothymine), EC 3.5.2.2
   5,6-dihydrothymine + H2O -> 3-Ureidoisobutyrate + H+  (cytosol)
   Genes: ECH30_RS0113490
   MetaNetX MNXR97433

8. DUTP Diphosphatase, EC 3.6.1.-, 3.6.1.23, 3.6.1.9
   dUTP + H2O -> dUMP + H+ + Diphosphate  (cytosol)
   Genes: (ECH30_RS0116715 or WP_000976070.1) or (WP_001301859.1 or ECH30_RS0119685 or WP_001281927.1)
   Rhea 10251; KEGG R02100; MetaNetX MNXR97822

9. 5-Methylcytosine aminohydrolase, EC 3.5.4.1
   5-Methylcytosine + H2O + H+ -> Ammonium + Thymine  (cytosol)
   Genes: ECH30_RS0110395 or WP_001301830.1
   MetaNetX MNXR83288

10. Thymidine Phosphorylase, EC 2.4.2.2, 2.4.2.4
   phosphate + Thymidine <-> 2-Deoxy-D-ribose 1-phosphate + Thymine  (cytosol)
   Genes: ECH30_RS0112415 or WP_000477811.1
   KEGG R01570; MetaNetX MNXR104887

11. 5-Nucleotidase (UMP), EC 3.1.3.5
   H2O + UMP -> phosphate + Uridine  (cytosol)
   Genes: ECH30_RS0109665
   Rhea 29362; KEGG R00963; MetaNetX MNXR102032

12. 5-Nucleotidase (dCMP), EC 3.1.3.5, 3.1.3.89
   dCMP + H2O -> Deoxycytidine + phosphate  (cytosol)
   Genes: ECH30_RS0109665
   Rhea 29366; KEGG R01664; MetaNetX MNXR102033

13. Deoxycytidine Deaminase, EC 3.5.4.5
   Deoxycytidine + H2O + H+ -> Deoxyuridine + Ammonium  (cytosol)
   Genes: (WP_000553550.1 or ECH30_RS0124300) or ECH30_RS0109395
   Rhea 13436; KEGG R02485; MetaNetX MNXR97207

14. 5-Nucleotidase (CMP), EC 3.1.3.5, 3.1.3.91
   CMP + H2O -> Cytidine + phosphate  (cytosol)
   Genes: ECH30_RS0109665
   Rhea 29370; KEGG R00511; MetaNetX MNXR102034

15. Cytidine Deaminase, EC 3.5.4.5
   Cytidine + H2O + H+ -> Ammonium + Uridine  (cytosol)
   Genes: (ECH30_RS0124300 or WP_000553550.1) or ECH30_RS0109395
   Rhea 16072; KEGG R01878; MetaNetX MNXR97039

16. 5-Nucleotidase (dTMP), EC 3.1.3.35, 3.1.3.5, 3.1.3.89
   dTMP + H2O -> phosphate + Thymidine  (cytosol)
   Genes: ECH30_RS0109665
   Rhea 11083; KEGG R01569; MetaNetX MNXR102035

Subsystem: Pyrimidine catabolism